Thiamine metabolism in Clostridium botulinum B1 str Okra
Subsystem of AGORA2 Clostridium botulinum B1 str Okra, a genome-scale metabolic model of Clostridium botulinum B1 str Okra, version 2.01. It holds 11 reactions and 21 genes.

1. 4-amino-5-hydroxymethyl-2-methylpyrimidine synthetase
   5-amino-1-(5-phospho-D-ribosyl)imidazole + Water => 4-Amino-5-hydroxymethyl-2-methylpyrimidine + glycolaldehyde + 0.5 O2 + hydrogenphosphate  (cytosol)
   Genes: CLD_RS14780

2. hydroxymethylpyrimidine kinase (ATP), EC 2.7.1.49
   4-Amino-5-hydroxymethyl-2-methylpyrimidine + ATP => 4-Amino-2-methyl-5-phosphomethylpyrimidine + ADP + proton  (cytosol)
   Genes: CLD_RS02620 or CLD_RS04155

3. phosphomethylpyrimidine kinase, EC 2.7.4.7
   4-Amino-2-methyl-5-phosphomethylpyrimidine + ATP => 2-Methyl-4-amino-5-hydroxymethylpyrimidine diphosphate + ADP  (cytosol)
   Genes: 498213.7.636_18.peg or 498213.7.936_18.peg

4. thiamine-phosphate diphosphorylase, EC 2.5.1.3
   2-Methyl-4-amino-5-hydroxymethylpyrimidine diphosphate + 4-Methyl-5-(2-phosphoethyl)-thiazole + proton => Diphosphate + Thiamin monophosphate  (cytosol)
   Genes: CLD_RS02610

5. Thiamine-phosphate diphosphorylase
   2-Methyl-4-amino-5-hydroxymethylpyrimidine diphosphate + 4-Methyl-5-[2-(phosphonooxy)ethyl]-1,3-thiazole-2-carboxylate + 2 proton <=> Carbon dioxide + Diphosphate + Thiamin monophosphate  (cytosol)
   Genes: 498213.7.634_5.peg

6. 4-amino-2-methyl-5-phosphomethylpyrimidine synthetase
   5-amino-1-(5-phospho-D-ribosyl)imidazole + Water + Nicotinamide adenine dinucleotide => 4-Amino-2-methyl-5-phosphomethylpyrimidine + 2 Formate + 3 proton + Nicotinamide adenine dinucleotide - reduced  (cytosol)

7. 4-amino-2-methyl-5-phosphomethylpyrimidine synthetase
   5-amino-1-(5-phospho-D-ribosyl)imidazole + S-Adenosyl-L-methionine => 4-Amino-2-methyl-5-phosphomethylpyrimidine + carbon monoxide + 5-Deoxyadenosine + Formate + 2 proton + L-methionine  (cytosol)
   Genes: 498213.7.3029_16.peg

8. thiazole phosphate synthesis
   ATP + L-cysteine + 1-deoxy-D-xylulose 5-phosphate + L-tyrosine => 4-Hydroxy-benzyl alcohol + 4-Methyl-5-(2-phosphoethyl)-thiazole + L-alanine + AMP + Carbon dioxide + Water + proton + Diphosphate  (cytosol)
   Genes: unknown gene and (CLD_RS02135 or CLD_RS12990 or CLD_RS06175 or WP_003398919.1 or CLD_RS18705 or WP_015957649.1) and unknown genes

9. Thiamin Pyrophosphokinase (Ec 2.7.6.2)
   ATP + Thiamin => AMP + proton + Thiamine diphosphate  (cytosol)
   Genes: CLD_RS12305

10. thiaminase, EC 3.5.99.2
   Water + Thiamin => 4-Amino-5-hydroxymethyl-2-methylpyrimidine + 4-Methyl-5-(2-hydroxyethyl)-thiazole + proton  (cytosol)
   Genes: WP_003400051.1 or CLD_RS14265

11. hydroxyethylthiazole kinase, EC 2.7.1.50
   4-Methyl-5-(2-hydroxyethyl)-thiazole + ATP => 4-Methyl-5-(2-phosphoethyl)-thiazole + ADP + proton  (cytosol)
   Genes: CLD_RS11375 or CLD_RS02615 or WP_004451625.1 or WP_003399629.1